A KEGG organism pathway
Organism: Mesorhizobium sp. PAMC28654 (Prokaryotes > Bacteria > Alphaproteobacteria > Mesorhizobium)
Projected from a reference pathway through KEGG orthologs, so not all of it need apply to this organism.
Only part of this genome's gene assignments is listed here.

Reactions:
  L-Leucine <=> 4-Methyl-2-oxopentanoate. L-Leucine + 2-Oxoglutarate <=> 4-Methyl-2-oxopentanoate + L-Glutamate (R01090, EC 2.6.1.42). Catalysed by branched-chain amino acid aminotransferase: LGH82_10215.
  4-Methyl-2-oxopentanoate + Thiamin diphosphate => 3-Methyl-1-hydroxybutyl-ThPP. 4-Methyl-2-oxopentanoate + Thiamin diphosphate <=> 3-Methyl-1-hydroxybutyl-ThPP + CO2 (R07601, EC 1.2.4.4). Catalysed by 2-oxoisovalerate dehydrogenase E1 component subunit alpha: LGH82_19725; 2-oxoisovalerate dehydrogenase E1 component subunit beta: LGH82_19730; 2-oxoisovalerate dehydrogenase E1 component: LGH82_17205.
  3-Methyl-1-hydroxybutyl-ThPP + Enzyme N6-(lipoyl)lysine <=> [Dihydrolipoyllysine-residue (2-methylpropanoyl)transferase] S-(3-methylbutanoyl)dihydrolipoyllysine + Thiamin diphosphate (R07602, EC 1.2.4.4). Catalysed by 2-oxoisovalerate dehydrogenase E1 component subunit alpha: LGH82_19725; 2-oxoisovalerate dehydrogenase E1 component subunit beta: LGH82_19730; 2-oxoisovalerate dehydrogenase E1 component: LGH82_17205.
  Enzyme N6-(dihydrolipoyl)lysine => Enzyme N6-(lipoyl)lysine. Enzyme N6-(dihydrolipoyl)lysine + NAD+ <=> Enzyme N6-(lipoyl)lysine + NADH + H+ (R07618, EC 1.8.1.4). Catalysed by dihydrolipoyl dehydrogenase: lpdA (LGH82_04090), lpdA (LGH82_18715), lpdA (LGH82_19740), lpdA (LGH82_20420).
  3-Methylbutanoyl-CoA => 3-Methylcrotonyl-CoA. 3-Methylbutanoyl-CoA + FAD <=> 3-Methylcrotonyl-CoA + FADH2 (R04095, EC 1.3.8.7). Catalysed by acyl-CoA dehydrogenase: LGH82_16690, LGH82_25370.
  3-Methylcrotonyl-CoA => 3-Methylglutaconyl-CoA. ATP + 3-Methylcrotonyl-CoA + HCO3- <=> ADP + Orthophosphate + 3-Methylglutaconyl-CoA (R04138, EC 6.4.1.4). Catalysed by 3-methylcrotonyl-CoA carboxylase alpha subunit: LGH82_09950.
  (S)-Methylmalonyl-CoA <=> (R)-Methylmalonyl-CoA. (R)-Methylmalonyl-CoA <=> (S)-Methylmalonyl-CoA (R02765, EC 5.1.99.1). Catalysed by methylmalonyl-CoA/ethylmalonyl-CoA epimerase: mce (LGH82_00205).
  3-Methyl-2-oxobutanoic acid + Thiamin diphosphate => 2-Methyl-1-hydroxypropyl-ThPP. 3-Methyl-2-oxobutanoic acid + Thiamin diphosphate <=> 2-Methyl-1-hydroxypropyl-ThPP + CO2 (R07599, EC 1.2.4.4). Catalysed by 2-oxoisovalerate dehydrogenase E1 component subunit alpha: LGH82_19725; 2-oxoisovalerate dehydrogenase E1 component subunit beta: LGH82_19730; 2-oxoisovalerate dehydrogenase E1 component: LGH82_17205.
  2-Methyl-1-hydroxypropyl-ThPP + Enzyme N6-(lipoyl)lysine <=> [Dihydrolipoyllysine-residue (2-methylpropanoyl)transferase] S-(2-methylpropanoyl)dihydrolipoyllysine + Thiamin diphosphate (R07600, EC 1.2.4.4). Catalysed by 2-oxoisovalerate dehydrogenase E1 component subunit alpha: LGH82_19725; 2-oxoisovalerate dehydrogenase E1 component subunit beta: LGH82_19730; 2-oxoisovalerate dehydrogenase E1 component: LGH82_17205.
  (S)-3-Methyl-2-oxopentanoic acid + Thiamin diphosphate => 2-Methyl-1-hydroxybutyl-ThPP. (S)-3-Methyl-2-oxopentanoic acid + Thiamin diphosphate <=> 2-Methyl-1-hydroxybutyl-ThPP + CO2 (R07603, EC 1.2.4.4). Catalysed by 2-oxoisovalerate dehydrogenase E1 component subunit alpha: LGH82_19725; 2-oxoisovalerate dehydrogenase E1 component subunit beta: LGH82_19730; 2-oxoisovalerate dehydrogenase E1 component: LGH82_17205.
  Enzyme N6-(lipoyl)lysine + 2-Methyl-1-hydroxybutyl-ThPP => [Dihydrolipoyllysine-residue (2-methylpropanoyl)transferase] S-(2-methylbutanoyl)dihydrolipoyllysine + Thiamin diphosphate. 2-Methyl-1-hydroxybutyl-ThPP + Enzyme N6-(lipoyl)lysine <=> [Dihydrolipoyllysine-residue (2-methylpropanoyl)transferase] S-(2-methylbutanoyl)dihydrolipoyllysine + Thiamin diphosphate (R07604, EC 1.2.4.4). Catalysed by 2-oxoisovalerate dehydrogenase E1 component subunit alpha: LGH82_19725; 2-oxoisovalerate dehydrogenase E1 component subunit beta: LGH82_19730; 2-oxoisovalerate dehydrogenase E1 component: LGH82_17205.
  (S)-2-Methylbutanoyl-CoA => 2-Methylbut-2-enoyl-CoA. (S)-2-Methylbutanoyl-CoA + Acceptor <=> 2-Methylbut-2-enoyl-CoA + Reduced acceptor (R03172, EC 1.3.8.7). Catalysed by acyl-CoA dehydrogenase: LGH82_16690, LGH82_25370.
  2-Methylbut-2-enoyl-CoA => (2S,3S)-3-Hydroxy-2-methylbutanoyl-CoA. (2S,3S)-3-Hydroxy-2-methylbutanoyl-CoA <=> 2-Methylbut-2-enoyl-CoA + H2O (R04204, EC 4.2.1.17). Catalysed by enoyl-CoA hydratase: LGH82_14355.
  2-Methylpropanoyl-CoA => 2-Methylprop-2-enoyl-CoA. 2-Methylpropanoyl-CoA + Acceptor <=> 2-Methylprop-2-enoyl-CoA + Reduced acceptor (R02661, EC 1.3.8.7). Catalysed by acyl-CoA dehydrogenase: LGH82_16690, LGH82_25370.
  2-Methylprop-2-enoyl-CoA => (S)-3-Hydroxyisobutyryl-CoA. 2-Methylprop-2-enoyl-CoA + H2O <=> (S)-3-Hydroxyisobutyryl-CoA (R04224, EC 4.2.1.17). Catalysed by enoyl-CoA hydratase: LGH82_14355.
  (S)-3-Hydroxyisobutyrate <=> (S)-Methylmalonate semialdehyde. (S)-3-Hydroxyisobutyrate + NAD+ <=> (S)-Methylmalonate semialdehyde + NADH + H+ (R05066, EC 1.1.1.31). Catalysed by 3-hydroxyisobutyrate dehydrogenase: mmsB (LGH82_00780).
  (S)-Methylmalonate semialdehyde => Methylmalonate. (S)-Methylmalonate semialdehyde + NAD+ + H2O <=> Methylmalonate + NADH + H+ (R03869, EC 1.2.1.3). Catalysed by aldehyde dehydrogenase (NAD+): LGH82_29285.
  Methylmalonate => (R)-Methylmalonyl-CoA. Methylmalonate + CoA + ATP <=> (R)-Methylmalonyl-CoA + AMP + Diphosphate (R03383, EC 6.2.1.-). Catalysed by malonyl-CoA/methylmalonyl-CoA synthetase: LGH82_19340.
  3-Methylcrotonyl-CoA <=> 3-Hydroxyisovaleryl-CoA. 3-Hydroxyisovaleryl-CoA <=> 3-Methylcrotonyl-CoA + H2O (R04137, EC 4.2.1.17). Catalysed by enoyl-CoA hydratase: LGH82_14355.
  L-Valine <=> 3-Methyl-2-oxobutanoic acid. L-Valine + 2-Oxoglutarate <=> 3-Methyl-2-oxobutanoic acid + L-Glutamate (R01214, EC 2.6.1.42). Catalysed by branched-chain amino acid aminotransferase: LGH82_10215.
  L-Isoleucine <=> (S)-3-Methyl-2-oxopentanoic acid. L-Isoleucine + 2-Oxoglutarate <=> (S)-3-Methyl-2-oxopentanoic acid + L-Glutamate (R02199, EC 2.6.1.42). Catalysed by branched-chain amino acid aminotransferase: LGH82_10215.

This pathway is Valine, leucine and isoleucine degradation - Mesorhizobium sp. PAMC28654.
KEGG pathway mesi00280
Class: Metabolism > Amino acid metabolism
